Cardiolipin Biosynthesis CL(13:0/13:0/a-15:0/i-18:0) (SMP0665787)

Organism: Rattus norvegicus
Category: Metabolite Pathway / Metabolic
Propagated by homology from SMP0225285

Description
Cardiolipin (CL) is an important component of the inner mitochondrial membrane where it constitutes about 20% of the total lipid composition. It is essential for the optimal function of numerous enzymes that are involved in mitochondrial energy metabolism (Wikipedia). Cardiolipin biosynthesis occurs mainly in the mitochondria, but there also exists an alternative synthesis route for CDP-diacylglycerol that takes place in the endoplasmic reticulum. This second route may supplement this pathway. All membrane-localized enzymes are coloured dark green in the image. First, dihydroxyacetone phosphate (or glycerone phosphate) from glycolysis is used by the cytosolic enzyme glycerol-3-phosphate dehydrogenase [NAD(+)] to synthesize sn-glycerol 3-phosphate. Second, the mitochondrial outer membrane enzyme glycerol-3-phosphate acyltransferase esterifies an acyl-group to the sn-1 position of sn-glycerol 3-phosphate to form 1-acyl-sn-glycerol 3-phosphate (lysophosphatidic acid or LPA). Third, the enzyme 1-acyl-sn-glycerol-3-phosphate acyltransferase converts LPA into phosphatidic acid (PA or 1,2-diacyl-sn-glycerol 3-phosphate) by esterifying an acyl-group to the sn-2 position of the glycerol backbone. PA is then transferred to the inner mitochondrial membrane to continue cardiolipin synthesis. Fourth, magnesium-dependent phosphatidate cytidylyltransferase catalyzes the conversion of PA into CDP-diacylglycerol. Fifth, CDP-diacylglycerol--glycerol-3-phosphate 3-phosphatidyltransferase synthesizes phosphatidylglycerophosphate (PGP). Sixth, phosphatidylglycerophosphatase and protein-tyrosine phosphatase dephosphorylates PGP to form phosphatidylglycerol (PG). Last, cardiolipin synthase catalyzes the synthesis of cardiolipin by transferring a phosphatidyl group from a second CDP-diacylglycerol to PG. It requires a divalent metal cation cofactor.

References
PMID 15057822, PMID 22673903, PMID 15489334, PMID 15632090